Biosynthesis of cofactors - Microbulbifer celer (part 1 of 2)
KEGG pathway mcel01240
Organism: Microbulbifer celer (Prokaryotes > Bacteria > other Gammaproteobacteria > Microbulbifer)
The steps and any description are KEGG's general ones. This genome's genes are matched to them by orthology.
Class: Pathway map

Heme biosynthesis, plants and bacteria, glutamate => heme (module M00121, complete in this genome):
(1) L-Glutamate => L-Glutamyl-tRNA(Glu). tRNA(Glu) + L-Glutamate + ATP <=> L-Glutamyl-tRNA(Glu) + Diphosphate + AMP (R05578, EC 6.1.1.17). Catalysed by glutamyl-tRNA synthetase: gltX (LPW13_02080).
(2) L-Glutamyl-tRNA(Glu) => (S)-4-Amino-5-oxopentanoate. L-Glutamyl-tRNA(Glu) + NADPH + H+ <=> (S)-4-Amino-5-oxopentanoate + tRNA(Glu) + NADP+ (R04109, EC 1.2.1.70). Catalysed by glutamyl-tRNA reductase: hemA (LPW13_02550).
(3) (S)-4-Amino-5-oxopentanoate => 5-Aminolevulinate. 5-Aminolevulinate <=> (S)-4-Amino-5-oxopentanoate (R02272, EC 5.4.3.8). Catalysed by glutamate-1-semialdehyde 2,1-aminomutase: hemL (LPW13_13330).
(4) 5-Aminolevulinate => Porphobilinogen. 2 5-Aminolevulinate <=> Porphobilinogen + 2 H2O (R00036, EC 4.2.1.24). Catalysed by porphobilinogen synthase: hemB (LPW13_13350).
(5) Porphobilinogen => Hydroxymethylbilane. 4 Porphobilinogen + H2O <=> Hydroxymethylbilane + 4 Ammonia (R00084, EC 2.5.1.61). Catalysed by hydroxymethylbilane synthase: hemC (LPW13_14810).
(6) Hydroxymethylbilane => Uroporphyrinogen III. Hydroxymethylbilane <=> Uroporphyrinogen III + H2O (R03165, EC 4.2.1.75). Catalysed by uroporphyrinogen-III synthase: LPW13_14815.
(7) Uroporphyrinogen III => Coproporphyrinogen III. Uroporphyrinogen III <=> Coproporphyrinogen III + 4 CO2 (R03197, EC 4.1.1.37). Catalysed by uroporphyrinogen decarboxylase: hemE (LPW13_14705).
(8) Coproporphyrinogen III => Protoporphyrinogen IX. Coproporphyrinogen III + Oxygen <=> Protoporphyrinogen IX + 2 CO2 + 2 H2O (R03220, EC 1.3.3.3). Catalysed by coproporphyrinogen III oxidase: hemF (LPW13_15605). Alternatively: Coproporphyrinogen III + 2 S-Adenosyl-L-methionine <=> Protoporphyrinogen IX + 2 CO2 + 2 L-Methionine + 2 5'-Deoxyadenosine (R06895, EC 1.3.98.3). Catalysed by oxygen-independent coproporphyrinogen III oxidase: hemN (LPW13_00450).
(9) Protoporphyrinogen IX => Protoporphyrin. Protoporphyrinogen IX + 3 Acceptor <=> Protoporphyrin + 3 Reduced acceptor (R12605, EC 1.3.99.-). Catalysed by protoporphyrinogen IX oxidase: hemJ (LPW13_13320).
(10) Protoporphyrin => Heme. Protoporphyrin + Fe2+ <=> Heme + 2 H+ (R00310, EC 4.98.1.1). Catalysed by protoporphyrin/coproporphyrin ferrochelatase: hemH (LPW13_05295).

Ubiquinone biosynthesis, prokaryotes, chorismate (+ polyprenyl-PP) => ubiquinol (module M00117, complete in this genome):
(1) Chorismate <=> 4-Hydroxybenzoate. 4-Hydroxybenzoate + Pyruvate <=> Chorismate (R01302, EC 4.1.3.40). Catalysed by chorismate lyase: LPW13_16220.
(2) 4-Hydroxybenzoate + all-trans-Polyprenyl diphosphate => 4-Hydroxy-3-polyprenylbenzoate. all-trans-Polyprenyl diphosphate + 4-Hydroxybenzoate <=> 4-Hydroxy-3-polyprenylbenzoate + Diphosphate (R05000, EC 2.5.1.39). Catalysed by 4-hydroxybenzoate polyprenyltransferase: ubiA (LPW13_16215).
(3) 4-Hydroxy-3-polyprenylbenzoate => 2-Polyprenylphenol. 2-Polyprenylphenol + CO2 <=> 4-Hydroxy-3-polyprenylbenzoate (R04985, EC 4.1.1.98). Catalysed by 4-hydroxy-3-polyprenylbenzoate decarboxylase: ubiD (LPW13_14985); flavin prenyltransferase: LPW13_10505.
(4) 2-Polyprenylphenol => 2-Polyprenyl-6-hydroxyphenol. 2-Polyprenylphenol + NADPH + H+ + Oxygen <=> 2-Polyprenyl-6-hydroxyphenol + NADP+ + H2O (R08768, EC 1.14.13.240). Catalysed by 2-polyprenylphenol 6-hydroxylase: LPW13_13575.
(5) 2-Polyprenyl-6-hydroxyphenol => 2-Polyprenyl-6-methoxyphenol. 2-Polyprenyl-6-hydroxyphenol + S-Adenosyl-L-methionine <=> 2-Polyprenyl-6-methoxyphenol + S-Adenosyl-L-homocysteine (R08769, EC 2.1.1.222). Catalysed by 2-polyprenyl-6-hydroxyphenyl methylase / 3-demethylubiquinone-9 3-methyltransferase: ubiG (LPW13_05555).
(6) 2-Polyprenyl-6-methoxyphenol => 2-Methoxy-6-all-trans-polyprenyl-1,4-benzoquinol. 2-Polyprenyl-6-methoxyphenol + Oxygen <=> 2-Methoxy-6-all-trans-polyprenyl-1,4-benzoquinol + H2O (R12658, EC 1.14.13.-). Catalysed by 2-octaprenyl-6-methoxyphenol hydroxylase: LPW13_13580.
(7) 2-Methoxy-6-all-trans-polyprenyl-1,4-benzoquinol => 5-Methoxy-2-methyl-3-(all-trans-polyprenyl)benzene-1,4-diol. S-Adenosyl-L-methionine + 2-Methoxy-6-all-trans-polyprenyl-1,4-benzoquinol <=> S-Adenosyl-L-homocysteine + 5-Methoxy-2-methyl-3-(all-trans-polyprenyl)benzene-1,4-diol (R09737, EC 2.1.1.201). Catalysed by demethylmenaquinone methyltransferase / 2-methoxy-6-polyprenyl-1,4-benzoquinol methylase: ubiE (LPW13_16615).
(8) 5-Methoxy-2-methyl-3-(all-trans-polyprenyl)benzene-1,4-diol => 3-Demethylubiquinol. 5-Methoxy-2-methyl-3-(all-trans-polyprenyl)benzene-1,4-diol + Reduced acceptor + Oxygen <=> 3-Demethylubiquinol + Acceptor + H2O (R12067, EC 1.14.99.60). Catalysed by 3-demethoxyubiquinol 3-hydroxylase: coq7 (LPW13_13440).
(9) 3-Demethylubiquinol => Ubiquinol. S-Adenosyl-L-methionine + 3-Demethylubiquinol <=> S-Adenosyl-L-homocysteine + Ubiquinol (R12657, EC 2.1.1.64). Catalysed by 2-polyprenyl-6-hydroxyphenyl methylase / 3-demethylubiquinone-9 3-methyltransferase: ubiG.

Siroheme biosynthesis, glutamyl-tRNA => siroheme (module M00846, complete in this genome):
(1) L-Glutamyl-tRNA(Glu) => (S)-4-Amino-5-oxopentanoate. Reaction R04109 (hemA), as in step 2 of module M00121.
(2) (S)-4-Amino-5-oxopentanoate => 5-Aminolevulinate. Reaction R02272 (hemL), as in step 3 of module M00121.
(3) 5-Aminolevulinate => Porphobilinogen. Reaction R00036 (hemB), as in step 4 of module M00121.
(4) Porphobilinogen => Hydroxymethylbilane. Reaction R00084 (hemC), as in step 5 of module M00121.
(5) Hydroxymethylbilane => Uroporphyrinogen III. Reaction R03165 (LPW13_14815), as in step 6 of module M00121.
(6) Uroporphyrinogen III => Precorrin 2. 2 S-Adenosyl-L-methionine + Uroporphyrinogen III <=> 2 S-Adenosyl-L-homocysteine + Precorrin 2 (R03194, EC 2.1.1.107). Catalysed by uroporphyrin-III C-methyltransferase / precorrin-2 dehydrogenase / sirohydrochlorin ferrochelatase: cysG (LPW13_07140); uroporphyrin-III C-methyltransferase: LPW13_14820.
(7) Precorrin 2 => Sirohydrochlorin. Precorrin 2 + NAD+ <=> Sirohydrochlorin + NADH + H+ (R03947, EC 1.3.1.76). Catalysed by uroporphyrin-III C-methyltransferase / precorrin-2 dehydrogenase / sirohydrochlorin ferrochelatase: cysG.
(8) Sirohydrochlorin => Siroheme. Siroheme + 2 H+ <=> Fe2+ + Sirohydrochlorin (R02864, EC 4.99.1.4). Catalysed by uroporphyrin-III C-methyltransferase / precorrin-2 dehydrogenase / sirohydrochlorin ferrochelatase: cysG.

Tetrahydrofolate biosynthesis, GTP => THF (module M00126, complete in this genome):
(1) GTP => Formamidopyrimidine nucleoside triphosphate. GTP + H2O <=> Formamidopyrimidine nucleoside triphosphate (R00428, EC 3.5.4.16). Catalysed by GTP cyclohydrolase IA: folE (LPW13_04315).
(2) Formamidopyrimidine nucleoside triphosphate => 2,5-Diaminopyrimidine nucleoside triphosphate. Formamidopyrimidine nucleoside triphosphate + H2O <=> 2,5-Diaminopyrimidine nucleoside triphosphate + Formate (R05046, EC 3.5.4.16). Catalysed by GTP cyclohydrolase IA: folE.
(3) 2,5-Diaminopyrimidine nucleoside triphosphate <=> 2,5-Diamino-6-(5'-triphosphoryl-3',4'-trihydroxy-2'-oxopentyl)-amino-4-oxopyrimidine (R05048, EC 3.5.4.16). Catalysed by GTP cyclohydrolase IA: folE.
(4) 2,5-Diamino-6-(5'-triphosphoryl-3',4'-trihydroxy-2'-oxopentyl)-amino-4-oxopyrimidine => 7,8-Dihydroneopterin 3'-triphosphate. 7,8-Dihydroneopterin 3'-triphosphate + H2O <=> 2,5-Diamino-6-(5'-triphosphoryl-3',4'-trihydroxy-2'-oxopentyl)-amino-4-oxopyrimidine (R04639, EC 3.5.4.16). Catalysed by GTP cyclohydrolase IA: folE.
(5) 7,8-Dihydroneopterin 3'-triphosphate => Dihydroneopterin phosphate. Reaction R04638. No gene is listed for this step.
(6) Dihydroneopterin phosphate => 7,8-Dihydroneopterin. Reaction R04621. No gene is listed for this step.
- Alternative to steps 5-6: 7,8-Dihydroneopterin 3'-triphosphate => 7,8-Dihydroneopterin. 7,8-Dihydroneopterin 3'-triphosphate + 3 H2O <=> 7,8-Dihydroneopterin + 3 Orthophosphate (R04620, EC 3.1.3.1). Catalysed by alkaline phosphatase: LPW13_16610; alkaline phosphatase D: LPW13_15260.
(7) 7,8-Dihydroneopterin => 6-(Hydroxymethyl)-7,8-dihydropterin. 7,8-Dihydroneopterin <=> Glycolaldehyde + 6-(Hydroxymethyl)-7,8-dihydropterin (R03504, EC 4.1.2.25). Catalysed by 7,8-dihydroneopterin aldolase/epimerase/oxygenase: folB (LPW13_17720).
(8) 6-(Hydroxymethyl)-7,8-dihydropterin => 6-Hydroxymethyl-7,8-dihydropterin diphosphate. ATP + 6-(Hydroxymethyl)-7,8-dihydropterin <=> AMP + 6-Hydroxymethyl-7,8-dihydropterin diphosphate (R03503, EC 2.7.6.3). Catalysed by 2-amino-4-hydroxy-6-hydroxymethyldihydropteridine diphosphokinase: folK (LPW13_10810), folK (LPW13_17725).
(9) From the product of step 7: 6-(Hydroxymethyl)-7,8-dihydropterin => Dihydropteroate. 6-(Hydroxymethyl)-7,8-dihydropterin + 4-Aminobenzoate <=> Dihydropteroate + H2O (R03066, EC 2.5.1.15). Catalysed by dihydropteroate synthase: folP (LPW13_01345).
(10) From the product of step 8: 6-Hydroxymethyl-7,8-dihydropterin diphosphate => Dihydropteroate. 6-Hydroxymethyl-7,8-dihydropterin diphosphate + 4-Aminobenzoate <=> Diphosphate + Dihydropteroate (R03067, EC 2.5.1.15). Catalysed by dihydropteroate synthase: folP.
(11) Dihydropteroate => Dihydrofolate. ATP + Dihydropteroate + L-Glutamate <=> ADP + Orthophosphate + Dihydrofolate (R02237, EC 6.3.2.12, 6.3.2.17). Catalysed by dihydrofolate synthase / folylpolyglutamate synthase: folC (LPW13_04415).
(12) Dihydrofolate <=> Tetrahydrofolate. Tetrahydrofolate + NAD+ <=> Dihydrofolate + NADH + H+ (R00936, EC 1.5.1.3). Catalysed by dihydrofolate reductase: LPW13_17940. Alternatively: Tetrahydrofolate + NADP+ <=> Dihydrofolate + NADPH + H+ (R00939, EC 1.5.1.3). Catalysed by dihydrofolate reductase: LPW13_17940.

Pyridoxal phosphate biosynthesis, erythrose-4P => pyridoxal-P (module M00124, complete in this genome):
(1) D-Erythrose 4-phosphate <=> 4-Phospho-D-erythronate. D-Erythrose 4-phosphate + NAD+ + H2O <=> 4-Phospho-D-erythronate + NADH + H+ (R01825, EC 1.2.1.72). Catalysed by D-erythrose 4-phosphate dehydrogenase: gap (LPW13_14175).
(2) 4-Phospho-D-erythronate <=> 2-Oxo-3-hydroxy-4-phosphobutanoate. 4-Phospho-D-erythronate + NAD+ <=> 2-Oxo-3-hydroxy-4-phosphobutanoate + NADH + H+ (R04210, EC 1.1.1.290). Catalysed by erythronate-4-phosphate dehydrogenase: LPW13_08975.
(3) 2-Oxo-3-hydroxy-4-phosphobutanoate <=> O-Phospho-4-hydroxy-L-threonine. O-Phospho-4-hydroxy-L-threonine + 2-Oxoglutarate <=> 2-Oxo-3-hydroxy-4-phosphobutanoate + L-Glutamate (R05085, EC 2.6.1.52). Catalysed by phosphoserine aminotransferase: serC (LPW13_05570).
(4) O-Phospho-4-hydroxy-L-threonine => 2-Amino-3-oxo-4-phosphonooxybutyrate. O-Phospho-4-hydroxy-L-threonine + NAD+ <=> 2-Amino-3-oxo-4-phosphonooxybutyrate + NADH + H+ (R05681, EC 1.1.1.262). Catalysed by 4-hydroxythreonine-4-phosphate dehydrogenase: pdxA (LPW13_17855).
(5) 2-Amino-3-oxo-4-phosphonooxybutyrate => 3-Amino-2-oxopropyl phosphate. 2-Amino-3-oxo-4-phosphonooxybutyrate <=> 3-Amino-2-oxopropyl phosphate + CO2 (R07406, EC 1.1.1.262). Catalysed by 4-hydroxythreonine-4-phosphate dehydrogenase: pdxA.
(6) 3-Amino-2-oxopropyl phosphate => Pyridoxine phosphate. 3-Amino-2-oxopropyl phosphate + 1-Deoxy-D-xylulose 5-phosphate <=> Pyridoxine phosphate + Orthophosphate + 2 H2O (R05838, EC 2.6.99.2). Catalysed by pyridoxine 5-phosphate synthase: LPW13_04815.
(7) Pyridoxine phosphate => Pyridoxal phosphate. Pyridoxine phosphate + Oxygen <=> Hydrogen peroxide + Pyridoxal phosphate (R00278, EC 1.4.3.5). Catalysed by pyridoxamine 5'-phosphate oxidase: pdxH (LPW13_04685).

Pyrimidine ribonucleotide biosynthesis, UMP => UDP/UTP,CDP/CTP (module M00052, complete in this genome):
(1) UMP <=> UDP. ATP + UMP <=> ADP + UDP (R00158, EC 2.7.4.22). Catalysed by uridylate kinase: pyrH (LPW13_04945).
(2) UDP <=> UTP. ATP + UDP <=> ADP + UTP (R00156, EC 2.7.4.6). Catalysed by nucleoside-diphosphate kinase: ndk (LPW13_03100).
(3) UTP => CTP. ATP + UTP + Ammonia <=> ADP + Orthophosphate + CTP (R00571, EC 6.3.4.2). Catalysed by CTP synthase: LPW13_09425. Alternatively: ATP + UTP + L-Glutamine + H2O <=> ADP + Orthophosphate + CTP + L-Glutamate (R00573, EC 6.3.4.2). Catalysed by CTP synthase: LPW13_09425.
(4) CTP <=> CDP. ATP + CDP <=> ADP + CTP (R00570, EC 2.7.4.6). Catalysed by nucleoside-diphosphate kinase: ndk.

NAD biosynthesis, aspartate => quinolinate => NAD (module M00115, complete in this genome):
(1) L-Aspartate => Iminoaspartate. L-Aspartate + Oxygen <=> Iminoaspartate + Hydrogen peroxide (R00481, EC 1.4.3.16). Catalysed by L-aspartate oxidase: nadB (LPW13_05200).
(2) Iminoaspartate => Quinolinate. Quinolinate + 2 H2O + Orthophosphate <=> Iminoaspartate + Glycerone phosphate (R04292, EC 2.5.1.72). Catalysed by quinolinate synthase: nadA (LPW13_10975).
(3) Quinolinate => Nicotinate D-ribonucleotide. Nicotinate D-ribonucleotide + Diphosphate + CO2 <=> Quinolinate + 5-Phospho-alpha-D-ribose 1-diphosphate (R03348, EC 2.4.2.19). Catalysed by nicotinate-nucleotide pyrophosphorylase (carboxylating): nadC (LPW13_03910).
(4) Nicotinate D-ribonucleotide => Deamino-NAD+. ATP + Nicotinate D-ribonucleotide <=> Diphosphate + Deamino-NAD+ (R03005, EC 2.7.7.18). Catalysed by nicotinate-nucleotide adenylyltransferase: nadD (LPW13_10460).
(5) Deamino-NAD+ => NAD+. ATP + Deamino-NAD+ + L-Glutamine + H2O <=> AMP + Diphosphate + NAD+ + L-Glutamate (R00257, EC 6.3.5.1). Catalysed by NAD+ synthase (glutamine-hydrolysing): LPW13_11660.

Coenzyme A biosynthesis, pantothenate => CoA (module M00120, complete in this genome):
(1) Pantothenate => D-4'-Phosphopantothenate. ATP + Pantothenate <=> ADP + D-4'-Phosphopantothenate (R03018, EC 2.7.1.33). Catalysed by type III pantothenate kinase: LPW13_12110.
(2) D-4'-Phosphopantothenate => (R)-4'-Phosphopantothenoyl-L-cysteine. CTP + D-4'-Phosphopantothenate + L-Cysteine <=> CMP + Diphosphate + (R)-4'-Phosphopantothenoyl-L-cysteine (R04231, EC 6.3.2.5). Catalysed by phosphopantothenoylcysteine decarboxylase / phosphopantothenate---cysteine ligase: coaBC (LPW13_16385).
(3) (R)-4'-Phosphopantothenoyl-L-cysteine => Pantetheine 4'-phosphate. (R)-4'-Phosphopantothenoyl-L-cysteine <=> Pantetheine 4'-phosphate + CO2 (R03269, EC 4.1.1.36). Catalysed by phosphopantothenoylcysteine decarboxylase / phosphopantothenate---cysteine ligase: coaBC.
(4) Pantetheine 4'-phosphate => Dephospho-CoA. ATP + Pantetheine 4'-phosphate <=> Diphosphate + Dephospho-CoA (R03035, EC 2.7.7.3). Catalysed by pantetheine-phosphate adenylyltransferase: coaD (LPW13_16445).
(5) Dephospho-CoA => CoA. ATP + Dephospho-CoA <=> ADP + CoA (R00130, EC 2.7.1.24). Catalysed by dephospho-CoA kinase: coaE (LPW13_03230).

Biotin biosynthesis, pimeloyl-ACP/CoA => biotin (module M00123, complete in this genome):
(1) Pimeloyl-[acyl-carrier protein] => 8-Amino-7-oxononanoate. Pimeloyl-[acyl-carrier protein] + L-Alanine <=> 8-Amino-7-oxononanoate + Acyl-carrier protein + CO2 (R10124, EC 2.3.1.47). Catalysed by 8-amino-7-oxononanoate synthase: bioF (LPW13_17160).
(2) New starting compound: Pimeloyl-CoA => 8-Amino-7-oxononanoate. Pimeloyl-CoA + L-Alanine <=> 8-Amino-7-oxononanoate + CoA + CO2 (R03210, EC 2.3.1.47). Catalysed by 8-amino-7-oxononanoate synthase: bioF.
(3) 8-Amino-7-oxononanoate => 7,8-Diaminononanoate. S-Adenosyl-L-methionine + 8-Amino-7-oxononanoate <=> S-Adenosyl-4-methylthio-2-oxobutanoate + 7,8-Diaminononanoate (R03231, EC 2.6.1.62). Catalysed by adenosylmethionine---8-amino-7-oxononanoate aminotransferase: bioA (LPW13_03590).
(4) 7,8-Diaminononanoate => Dethiobiotin. ATP + 7,8-Diaminononanoate + CO2 <=> ADP + Orthophosphate + Dethiobiotin (R03182, EC 6.3.3.3). Catalysed by dethiobiotin synthetase: bioD (LPW13_14340).
(5) Dethiobiotin => Biotin. Dethiobiotin + Sulfur donor + 2 S-Adenosyl-L-methionine + 2 e- + 2 H+ <=> Biotin + 2 L-Methionine + 2 5'-Deoxyadenosine (R01078, EC 2.8.1.6). Catalysed by biotin synthase: bioB (LPW13_17155).

Molybdenum cofactor biosynthesis, GTP => molybdenum cofactor (module M00880, complete in this genome):
(1) GTP => (8S)-3',8-Cyclo-7,8-dihydroguanosine 5'-triphosphate. GTP + S-Adenosyl-L-methionine + Reduced acceptor <=> (8S)-3',8-Cyclo-7,8-dihydroguanosine 5'-triphosphate + 5'-Deoxyadenosine + L-Methionine + Acceptor (R09394, EC 4.1.99.22). Catalysed by GTP 3',8-cyclase: moaA (LPW13_01485).
(2) (8S)-3',8-Cyclo-7,8-dihydroguanosine 5'-triphosphate => Precursor Z. (8S)-3',8-Cyclo-7,8-dihydroguanosine 5'-triphosphate + H2O <=> Precursor Z + Diphosphate (R11372, EC 4.6.1.17). Catalysed by cyclic pyranopterin monophosphate synthase: moaC (LPW13_01495).
(3) Precursor Z => Molybdopterin. Precursor Z + 2 Thiocarboxy-[sulfur-carrier protein] <=> Molybdopterin + 2 Sulfur-carrier protein (R09395, EC 2.8.1.12). Catalysed by molybdopterin synthase catalytic subunit: LPW13_01505.
(4) Molybdopterin => Adenylated molybdopterin. ATP + Molybdopterin <=> Diphosphate + Adenylated molybdopterin (R09726, EC 2.7.7.75). Catalysed by molybdopterin adenylyltransferase: moaB (LPW13_01490).
(5) Adenylated molybdopterin => Molybdoenzyme molybdenum cofactor. Adenylated molybdopterin + Molybdate <=> Molybdoenzyme molybdenum cofactor + AMP + H2O (R09735, EC 2.10.1.1). Catalysed by molybdopterin molybdotransferase: LPW13_01225.

Adenine ribonucleotide biosynthesis, IMP => ADP,ATP (module M00049, complete in this genome):
(1) IMP => N6-(1,2-Dicarboxyethyl)-AMP. GTP + IMP + L-Aspartate <=> GDP + Orthophosphate + N6-(1,2-Dicarboxyethyl)-AMP (R01135, EC 6.3.4.4). Catalysed by adenylosuccinate synthase: LPW13_14615.
(2) N6-(1,2-Dicarboxyethyl)-AMP => AMP. N6-(1,2-Dicarboxyethyl)-AMP <=> Fumarate + AMP (R01083, EC 4.3.2.2). Catalysed by adenylosuccinate lyase: purB (LPW13_07055).
(3) AMP => ADP. ATP + AMP <=> 2 ADP (R00127, EC 2.7.4.3). Catalysed by adenylate kinase: adk (LPW13_05290).
(4) ADP => ATP. ATP + NDP <=> ADP + Nucleoside triphosphate (R00331, EC 2.7.4.6). Catalysed by nucleoside-diphosphate kinase: ndk.

Lipoic acid biosynthesis, plants and bacteria, octanoyl-ACP => dihydrolipoyl-E2/H (module M00881, complete in this genome):
(1) Octanoyl-[acp] => [Lipoyl-carrier protein E2]-N6-octanoyl-L-lysine. Octanoyl-[acp] + Lipoyl-carrier protein E2 <=> [Lipoyl-carrier protein E2]-N6-octanoyl-L-lysine + Acyl-carrier protein (R12427, EC 2.3.1.181). Catalysed by lipoyl(octanoyl) transferase: lipB (LPW13_10415).
(2) [Lipoyl-carrier protein E2]-N6-octanoyl-L-lysine => Enzyme N6-(dihydrolipoyl)lysine. [Lipoyl-carrier protein E2]-N6-octanoyl-L-lysine + [Fe-S] cluster scaffold protein carrying a [4Fe-4S]2+ cluster + 2 S-Adenosyl-L-methionine + 2 Reduced [2Fe-2S] ferredoxin + 8 H+ <=> Enzyme N6-(dihydrolipoyl)lysine + [Fe-S] cluster scaffold protein + 2 Hydrogen sulfide + 4 Fe2+ + 2 L-Methionine + 2 5'-Deoxyadenosine + 2 Oxidized [2Fe-2S] ferredoxin (R12423, EC 2.8.1.8). Catalysed by lipoyl synthase: lipA (LPW13_10410).
(3) From the substrate of step 1: Octanoyl-[acp] => [Glycine cleavage system H]-N6-octanoyl-L-lysine. Octanoyl-[acp] + Glycine cleavage system H <=> [Glycine cleavage system H]-N6-octanoyl-L-lysine + Acyl-carrier protein (R12428, EC 2.3.1.181). Catalysed by lipoyl(octanoyl) transferase: lipB.
(4) [Glycine cleavage system H]-N6-octanoyl-L-lysine => Dihydrolipoylprotein. [Glycine cleavage system H]-N6-octanoyl-L-lysine + [Fe-S] cluster scaffold protein carrying a [4Fe-4S]2+ cluster + 2 S-Adenosyl-L-methionine + 2 Reduced [2Fe-2S] ferredoxin + 8 H+ <=> Dihydrolipoylprotein + [Fe-S] cluster scaffold protein + 2 Hydrogen sulfide + 4 Fe2+ + 2 L-Methionine + 2 5'-Deoxyadenosine + 2 Oxidized [2Fe-2S] ferredoxin (R12424, EC 2.8.1.8). Catalysed by lipoyl synthase: lipA.

Glutathione biosynthesis, glutamate => glutathione (module M00118, complete in this genome):
(1) L-Glutamate => gamma-L-Glutamyl-L-cysteine. ATP + L-Glutamate + L-Cysteine <=> ADP + Orthophosphate + gamma-L-Glutamyl-L-cysteine (R00894, EC 6.3.2.2). Catalysed by glutamate---cysteine ligase: gshA (LPW13_16535).
